A KEGG organism pathway
Organism: Exiguobacterium sp. Helios (Prokaryotes > Bacteria > Bacilli > Exiguobacterium)
Projected from a reference pathway through KEGG orthologs, so not all of it need apply to this organism.
Only part of this genome's gene assignments is listed here.

[Reactions]
- 3-Oxo-OPC8-CoA => OPC6-CoA. OPC6-CoA + Acetyl-CoA <=> CoA + 3-Oxo-OPC8-CoA (R07891, EC 2.3.1.16). Catalysed by acetyl-CoA acyltransferase: HNY42_13510.
- 3-Oxo-OPC6-CoA => OPC4-CoA. OPC4-CoA + Acetyl-CoA <=> CoA + 3-Oxo-OPC6-CoA (R07895, EC 2.3.1.16). Catalysed by acetyl-CoA acyltransferase: HNY42_13510.
- 3-Oxo-OPC4-CoA => (+)-7-Isojasmonic acid CoA. (+)-7-Isojasmonic acid CoA + Acetyl-CoA <=> CoA + 3-Oxo-OPC4-CoA (R07899, EC 2.3.1.16). Catalysed by acetyl-CoA acyltransferase: HNY42_13510.

Name of this pathway: alpha-Linolenic acid metabolism - Exiguobacterium sp. Helios
KEGG pathway exh00592
Class: Metabolism > Lipid metabolism
